One subsystem of RA12 (SystemsBioinformatics/pub-data), a genome-scale metabolic model of Pseudomonas putida KT2440: 6 reactions and 10 genes.

1. rxn07573, EC 1.1.1.330
   NADPH + H+ + 3-Oxostearoyl-CoA -> NADP+ + 3-Hydroxyoctadecanoyl-CoA  (system)
   Genes: PP_0581 or PP_1852 or PP_1914 or PP_2540 or PP_2783
   Note: Included by getKEGGModelFromOrganism (without HMMs)

2. 3oxoacyl-acp synthase (c18:0), EC 2.3.1.41, 2.3.1.179, 2.3.1.199, 2.3.1.-
   Malonyl-[acyl-carrier protein] + Hexadecanoyl-[acp] -> CO2 + Acyl-carrier protein + 3-Oxostearoyl-[acp]  (system)
   Genes: PP_4175 or PP_1916 or PP_3303
   Note: Included by getKEGGModelFromOrganism (without HMMs)

3. 3oxoacyl-acp reductase (c18:0), EC 1.1.1.100, 2.3.1.-
   NADPH + H+ + 3-Oxostearoyl-[acp] <-> NADP+ + (R)-3-Hydroxyoctadecanoyl-[acp]  (system)
   Genes: PP_0581 or PP_1852 or PP_1914 or PP_2540 or PP_2783
   Note: Included by getKEGGModelFromOrganism (without HMMs)

4. 3hydroxyacyl-acp dehydratase (c18:0), EC 2.3.1.-, 4.2.1.-
   (R)-3-Hydroxyoctadecanoyl-[acp] <-> H2O + (2E)-Octadecenoyl-[acp]  (system)
   Genes: PP_1602
   Note: Included by getKEGGModelFromOrganism (without HMMs)

5. rxn07725, EC 4.2.1.-
   (6Z,9Z,12Z,15Z,18Z,21Z)-3-Hydroxytetracosahexa-6,9,12,15,18,21-enoyl-CoA <-> H2O + (2E,6Z,9Z,12Z,15Z,18Z,21Z)-Tetracosahepta-2,6,9,12,15,18,21-enoyl-CoA  (system)
   Genes: PP_2136
   Note: Included by getKEGGModelFromOrganism (without HMMs)

6. rxn07741, EC 4.2.1.-
   (6Z,9Z,12Z,15Z,18Z)-3-Hydroxytetracosapenta-6,9,12,15,18-enoyl-CoA <-> H2O + (2E,6Z,9Z,12Z,15Z,18Z)-Tetracosahexa-2,6,9,12,15,18-enoyl-CoA  (system)
   Genes: PP_2136
   Note: Included by getKEGGModelFromOrganism (without HMMs)

Subsystem: Biosynthesis of unsaturated fatty acids